Peptidoglycan biosynthesis in Ruminococcus bromii L2-63
Subsystem of Path2Models BMID000000142480, a genome-scale metabolic model of Ruminococcus bromii L2-63. It holds 12 reactions and 8 genes.
The model assigns no subsystems; reactions are grouped by the KEGG pathway of their KEGG reaction, so a group may be only a fragment of its pathway. Arrows are two-way because the pipeline did not curate directions.

1. UDP-N-acetylmuramoyl-L-alanyl-D-glutamyl-meso-2,6-diaminoheptanedioate:D-alanyl-D-alanine ligase(ADP-forming) (MNXR5251_i), EC 6.3.2.10, 6.3.2.15
   H(+) + UDP-N-acetylmuramoyl-L-alanyl-D-glutamyl-6-carboxy-L-lysyl-D-alanyl-D-alanine + ADP + phosphate <=> UDP-N-acetylmuramoyl-L-alanyl-D-gamma-glutamyl-meso-2,6-diaminoheptanedioate(4-) + ATP + D-alanyl-D-alanine  (intracellular)
   Genes: RBR_06320

2. D-alanine:D-alanine ligase (ADP-forming) (MNXR614_i), EC 6.3.2.4
   H(+) + D-alanyl-D-alanine + ADP + phosphate <=> 2 D-alanine zwitterion + ATP  (intracellular)
   Genes: RBR_06310

3. UDP-N-acetylmuramoyl-L-alanyl-D-glutamyl-L-lysine:alanyl-D-alanine ligase (ADP-forming) (MNXR56012_i), EC 6.3.2.10
   H(+) + ADP + UDP-N-acetyl-alpha-D-muramoyl-L-alanyl-gamma-D-glutamyl-L-lysyl-D-alanyl-D-alanine + phosphate <=> ATP + D-alanyl-D-alanine + UDP-N-acetylmuramoyl-L-alanyl-D-gamma-glutamyl-L-lysine(3-)  (intracellular)
   Genes: RBR_06320

4. UDP-N-acetylmuramoyl-L-alanyl-D-glutamate:(L)-meso-2,6-diaminoheptanedioate gamma-ligase (ADP-forming) (MNXR5186_i), EC 6.3.2.13
   H(+) + UDP-N-acetylmuramoyl-L-alanyl-D-gamma-glutamyl-meso-2,6-diaminoheptanedioate(4-) + ADP + phosphate <=> ATP + meso-2,6-diaminopimelic acid dizwitterion + UDP-N-acetylmuramoyl-L-alanyl-D-glutamate(4-)  (intracellular)
   Genes: RBR_07760

5. UDP-N-acetylmuramoyl-L-alanine:D-glutamate ligase(ADP-forming) (MNXR5205_i), EC 6.3.2.9
   H(+) + ADP + phosphate + UDP-N-acetylmuramoyl-L-alanyl-D-glutamate(4-) <=> UDP-N-acetylmuramoyl-L-alaninate(3-) + ATP + D-glutamate  (intracellular)
   Genes: RBR_17630

6. UDP-N-acetylmuramate:NADP+ oxidoreductase (MNXR56251_i), EC 1.1.1.158
   H(+) + NADH(2-) + UDP-N-acetyl-3-O-(1-carboxylatovinyl)-alpha-D-glucosamine <=> UDP-N-acetyl-alpha-D-muramate + NAD(+)  (intracellular)
   Genes: RBR_18460

7. UDP-N-acetylmuramate:NADP+ oxidoreductase (MNXR55988_i), EC 1.1.1.158
   H(+) + UDP-N-acetyl-3-O-(1-carboxylatovinyl)-alpha-D-glucosamine + NADPH <=> NADP(+) + UDP-N-acetyl-alpha-D-muramate  (intracellular)
   Genes: RBR_18460

8. undecaprenyl-diphosphate phosphohydrolase (MNXR56541_i), EC 3.6.1.27
   H2O + Undecaprenyl diphosphate <=> H(+) + ditrans,octacis-undecaprenyl phosphate + phosphate  (intracellular)
   Genes: RBR_19590

9. UDPMurAc(oyl-L-Ala-D-gamma-Glu-L-Lys-D-Ala-D-Ala):undecaprenyl-phosphate phospho-N-acetylmuramoyl-pentapeptide-transferase (MNXR59903_i), EC 2.7.8.13
   undecaprenyldiphosphonato-N-acetylmuramoyl-L-alanyl-D-gamma-glutamyl-L-lysyl-D-alanyl-D-alanine + UMP(2-) <=> UDP-N-acetyl-alpha-D-muramoyl-L-alanyl-gamma-D-glutamyl-L-lysyl-D-alanyl-D-alanine + ditrans,octacis-undecaprenyl phosphate  (intracellular)
   Genes: RBR_10110

10. UDP-N-acetylmuramoyl-L-alanyl-gamma-D-glutamyl-meso-2,6-diaminopimeloyl-D-alanyl-D-alanine:undecaprenyl-phosphate phospho-N-acetylmuramoyl-pentapeptide-transferase (MNXR36199_i), EC 2.7.8.13
   UDP-N-acetylmuramoyl-L-alanyl-D-glutamyl-6-carboxy-L-lysyl-D-alanyl-D-alanine + ditrans,octacis-undecaprenyl phosphate <=> N-acetylmuramoyl-L-alanyl-D-glutamyl-meso-2,6-diaminopimelyl-D-alanyl-D-alanine-diphosphoundecaprenol + UMP(2-)  (intracellular)
   Genes: RBR_10110

11. UDP-N-acetyl-D-glucosamine:undecaprenyl-diphospho-N-acetylmuramoyl-L-alanyl-gamma-D-glutamyl-meso-2,6-diaminopimeloyl-D-alanyl-D-alanine 4-beta-N-acetylglucosaminlytransferase (MNXR55985_i), EC 2.4.1.227
   H(+) + N-acetylmuramoyl-L-alanyl-D-glutamyl-meso-2,6-diaminopimelyl-D-alanyl-D-alanine-diphosphoundecaprenyl-N-acetylglucosamine + UDP <=> N-acetylmuramoyl-L-alanyl-D-glutamyl-meso-2,6-diaminopimelyl-D-alanyl-D-alanine-diphosphoundecaprenol + UDP-N-acetyl-alpha-D-glucosamine(2-)  (intracellular)
   Genes: RBR_10130

12. UDP-N-acetyl-D-glucosamine:N-acetyl-alpha-D-muramyl(oyl-L-Ala-gamma-D-Glu-L-Lys-D-Ala-D-Ala)-diphosphoundecaprenol 4-beta-N-acetylglucosaminlytransferase (MNXR55984_i), EC 2.4.1.227
   H(+) + undecaprenyldiphosphonato-N-acetyl-(N-acetylglucosaminyl)muramoyl-L-alanyl-gamma-D-glutamyl-L-lysyl-D-alanyl-D-alanine + UDP <=> undecaprenyldiphosphonato-N-acetylmuramoyl-L-alanyl-D-gamma-glutamyl-L-lysyl-D-alanyl-D-alanine + UDP-N-acetyl-alpha-D-glucosamine(2-)  (intracellular)
   Genes: RBR_10130

Genes: RBR_06320, RBR_07760, RBR_17630, RBR_06310, RBR_18460, RBR_19590, RBR_10130, RBR_10110